Amino Acid Metabolism in an organism or community that the file does not name
Subsystem of GCF_964239715.1 (pascalaldo/bigg_models_data), a genome-scale metabolic model of an organism or community that the file does not name. It holds 38 reactions and 7 genes.
The model file names no subsystems; reactions are grouped by the subsystem or pathway that their identifiers have in BiGG, VMH, KEGG or MetaCyc, so a group may be only a fragment of its pathway.

reaction | equation | compartment | EC | gene rule | PMID
2ACLMM: 2-Acetolactate methylmutase | (S)-2-Acetolactate → 2-Oxo-3-hydroxyisovalerate | cytosol | - | - | -
KARA4: (R)-2,3-Dihydroxy-3-methylbutanoate:NADP+ oxidoreductase | (R)-2,3-Dihydroxy-3-methylbutanoate + NADP+ ⇌ 2-Oxo-3-hydroxyisovalerate + H+ + NADPH | cytosol | - | - | -
ACSERHS: O3-Acetyl-L-serine acetate-lyase (adding hydrogen sulfide) | O-Acetyl-L-serine + Reduced thioredoxin + Thiosulfate → Acetate + L-Cysteine + Sulfite + Oxidized thioredoxin + H+ | cytosol | - | - | -
GLYCYSAP: Gly-Cys aminopeptidase | Gly-Cys + H2O ⇌ L-Cysteine + Glycine + H+ | cytosol | - | CLOINNGCF_964239715_14880 | -
AMPEP1: Aminopeptidase | Gly asn L + H2O ⇌ L-Asparagine + Glycine | cytosol | - | CLOINNGCF_964239715_14880 | -
AMPEP10: Aminopeptidase | Gly asp L + H2O ⇌ L-Aspartate + Glycine | cytosol | - | CLOINNGCF_964239715_14880 | -
AMPEP13: Aminopeptidase | Ala L asp L + H2O ⇌ L-Alanine + L-Aspartate | cytosol | - | CLOINNGCF_964239715_14880 | -
ALAD_L: L-alanine dehydrogenase | L-Alanine + H2O + NAD+ → H+ + NADH + Ammonium + Pyruvate | cytosol | 1.4.1.1 | CLOINNGCF_964239715_10770 | -
AMPEP12: Aminopeptidase | Ala-Gln + H2O ⇌ L-Alanine + L-Glutamine | cytosol | - | CLOINNGCF_964239715_14880 | -
AMPEP14: Aminopeptidase | H2O + H+ + Met L ala L C8H16N2O3S ⇌ L-Alanine + L-Methionine | cytosol | - | CLOINNGCF_964239715_14880 | -
AMPEP2: Aminopeptidase | Ala-L-Thr-L + H2O ⇌ L-Alanine + L-Threonine | cytosol | - | CLOINNGCF_964239715_14880 | -
AMPEP4: Aminopeptidase | L-alanylglycine + H2O ⇌ L-Alanine + Glycine | cytosol | - | CLOINNGCF_964239715_14880 | -
AMPEP5: Aminopeptidase | Ala L glu L + H2O ⇌ L-Alanine + L-Glutamate | cytosol | - | CLOINNGCF_964239715_14880 | -
AMPEP6: Aminopeptidase | Ala-Leu + H2O ⇌ L-Alanine + L-Leucine | cytosol | - | CLOINNGCF_964239715_14880 | -
AMPEP7: Aminopeptidase | Ala-His + H2O ⇌ L-Alanine + L-Histidine | cytosol | - | CLOINNGCF_964239715_14880 | -
GLYLEUAP: Gly-Leu aminopeptidase | Gly-Leu + H2O ⇌ Glycine + L-Leucine + H+ | cytosol | - | CLOINNGCF_964239715_14880 | -
AMPEP3: Aminopeptidase | Gly-Gln + H2O ⇌ L-Glutamine + Glycine | cytosol | - | CLOINNGCF_964239715_14880 | -
CBPS_1: Carbamoyl-phosphate synthase (glutamine-hydrolysing) | 2 ATP + L-Glutamine + H2O + Bicarbonate → 2 ADP + Carbamoyl phosphate + L-Glutamate + 2 H+ + Phosphate | cytosol | - | CLOINNGCF_964239715_10025 and CLOINNGCF_964239715_10030 | -
AMPEP8: Aminopeptidase | Gly glu L + H2O ⇌ L-Glutamate + Glycine | cytosol | - | CLOINNGCF_964239715_14880 | -
ORNTAC: Ornithine transacetylase | N2-Acetyl-L-ornithine + L-Glutamate ⇌ N-Acetyl-L-glutamate + Ornithine | cytosol | 2.3.1.35 | CLOINNGCF_964239715_10340 | -
AMPEP9: Aminopeptidase | Gly-Met + H2O ⇌ Glycine + L-Methionine | cytosol | - | CLOINNGCF_964239715_14880 | -
GLYPHEAP: Gly-Phe aminopeptidase | Gly-Phe + H2O ⇌ Glycine + L-Phenylalanine + H+ | cytosol | - | CLOINNGCF_964239715_14880 | -
GLYTYRAP: Gly-Try aminopeptidase | Gly-Tyr + H2O ⇌ Glycine + L-Tyrosine + H+ | cytosol | - | CLOINNGCF_964239715_14880 | -
PTHRP: Phospho-threonine phosphatase | H2O + L-Threonine O-3-phosphate ⇌ Phosphate + L-Threonine | cytosol | - | CLOINNGCF_964239715_18985 | -
AMPEP11: Aminopeptidase | Gly pro L C7H12N2O3 + H2O → Glycine + H+ + L-Proline | cytosol | - | CLOINNGCF_964239715_14880 | -
PRO1y: Proline oxidase (L-proline, NADP) | NADP+ + L-Proline → 1-Pyrroline-5-carboxylate + 2 H+ + NADPH | cytosol | 1.5.1.2 | - | -
AMPEP15: Aminopeptidase | H2O + Proline-histidine-glutamine tripeptide → L-Glutamate + L-Histidine + L-Proline | cytosol | - | CLOINNGCF_964239715_14880 | -
AMPEP16: Aminopeptidase | H2O + Lysine-glutamine-glycine tripeptide → L-Glutamate + Glycine + L-Lysine | cytosol | - | CLOINNGCF_964239715_14880 | -
AMPEP17: Aminopeptidase | Glycine-glycine-glutamine tripeptide + H2O → L-Glutamine + 2 Glycine | cytosol | - | CLOINNGCF_964239715_14880 | -
AMPEP18: Aminopeptidase | H2O + Serine-glutamine-glycine tripeptide → L-Glutamate + Glycine + L-Serine | cytosol | - | CLOINNGCF_964239715_14880 | -
ASAD_1: Aspartate-semialdehyde dehydrogenase | 4-Phospho-L-aspartate + NADPH + H+ ⇌ L-Aspartate 4-semialdehyde + NADP+ + Phosphate | cytosol | - | - | -
PHPYROX: Phenylpyruvate oxidation chemical | O2 + Phenylpyruvate → Benzaldehyde + H+ + Oxalate | cytosol | - | - | -
PTAILE: 2 oxobutanoyl coa phosphotransacetylation | 2-Methylbutanoyl-CoA + Phosphate → 2 methylbutanoyl p + CoA | cytosol | - | CLOINNGCF_964239715_16540 | -
ACKILE: 2 methylbutanoyl p acyl kinase | 2 methylbutanoyl p + ADP → 2 methyl butanoic acid + ATP | cytosol | - | - | -
2MBAt6: 2 methylbutanoic acid transport H symport | 2 methyl butanoic acid [cytosol] + H+ [cytosol] ⇌ 2 methyl butanoic acid [extracellular space] + H+ [extracellular space] | several | - | - | -
PTAVAL: Isobutyryl phosphotransacetylase | Isobutyryl-CoA + Phosphate → CoA + Isobutyryl phosphate | cytosol | - | CLOINNGCF_964239715_16540 | -
ACKVAL: Isobutyryl p acyl kinase | ADP + Isobutyryl phosphate → 2 methylpropanoic acid + ATP | cytosol | - | - | -
2MPAt6: 2 methylpropanoic acid transport H symport | 2 methylpropanoic acid [cytosol] + H+ [cytosol] ⇌ 2 methylpropanoic acid [extracellular space] + H+ [extracellular space] | several | - | - | -

Genes: CLOINNGCF_964239715_10770, CLOINNGCF_964239715_14880, CLOINNGCF_964239715_10025, CLOINNGCF_964239715_10030, CLOINNGCF_964239715_10340, CLOINNGCF_964239715_16540, CLOINNGCF_964239715_18985